One subsystem of Path2Models BMID000000142569, a genome-scale metabolic model of Streptococcus suis A7: 2 reactions and 1 gene.
The model assigns no subsystems; reactions are grouped by the KEGG pathway of their KEGG reaction, so a group may be only a fragment of its pathway. Arrows are two-way because the pipeline did not curate directions.

- 2-oxoglutarate + L-phenylalanine <-> keto-phenylpyruvate + L-glutamate in the intracellular. L-Phenylalanine:2-oxoglutarate aminotransferase (EC 2.6.1.1, 2.6.1.24, 2.6.1.42, 2.6.1.5, 2.6.1.57, 2.6.1.58, 2.6.1.60, 2.6.1.7, 2.6.1.9), encoded by SSUA7_0761.
- pyruvate + L-phenylalanine <-> keto-phenylpyruvate + L-alanine zwitterion in the intracellular. L-phenylalanine:pyruvate aminotransferase (EC 2.6.1.58), encoded by SSUA7_0761.

Subsystem: Tropane, piperidine and pyridine alkaloid biosynthesis